One subsystem of AGORA2 Bacteroides fragilis HMW 616, a genome-scale metabolic model of Bacteroides fragilis HMW 616, version 2.01: 3 reactions and 6 genes.

reaction | equation | compartment | EC | gene rule | PMID
geranyl-diphosphate diphosphate-lyase [(3R)-linalool-forming] | Geranyl diphosphate + H2O ⇌ (3R)-Linalool + Diphosphate | cytosol | - | WP_005781440.1 or HMPREF1205_RS07050 | -
geranial:NAD+ oxidoreductase | H2O + NAD+ + trans-Citral ⇌ Geranic acid + 2 H+ + NADH | cytosol | - | WP_005822903.1 or HMPREF1205_RS01960 | -
3-hydroxy-3-(4-methylpent-3-en-1-yl)glutaryl-CoA acetate-lyase | 3-Hydroxy-3-(4-methylpent-3-en-1-yl)glutaryl-CoA ⇌ 7-Methyl-3-oxo-6-octenoyl-CoA + Acetate | cytosol | - | HMPREF1205_RS16640 or WP_005776494.1 | -

Subsystem: Geraniol degradation